A KEGG organism pathway
Organism: Streptomyces sp. CMC78 (Prokaryotes > Bacteria > Actinomycetota > Streptomyces)
Derived from the reference map by orthology, which does not show that the pathway is active here.
Only part of this genome's gene assignments is listed here.

Reaction sequence 1 (genes listed for only part of it)
Step 1: L-Ornithine <=> L-Glutamate 5-semialdehyde. L-Ornithine + 2-Oxoglutarate <=> L-Glutamate 5-semialdehyde + L-Glutamate (R00667, EC 2.6.1.13). Catalysed by ornithine--oxo-acid transaminase: SCMC78_06600, rocD_1 (SCMC78_25320), rocD_2 (SCMC78_43910).
Step 2: L-Glutamate 5-semialdehyde <=> (S)-1-Pyrroline-5-carboxylate. L-Glutamate 5-semialdehyde <=> (S)-1-Pyrroline-5-carboxylate + H2O (R03314). Non-enzymatic.
Step 3: (S)-1-Pyrroline-5-carboxylate <=> L-Proline. L-Proline + NAD+ <=> (S)-1-Pyrroline-5-carboxylate + NADH + H+ (R01248, EC 1.5.1.2). Catalysed by pyrroline-5-carboxylate reductase: proC (SCMC78_41650). Alternatively: L-Proline + NADP+ <=> (S)-1-Pyrroline-5-carboxylate + NADPH + H+ (R01251, EC 1.5.1.2). Catalysed by pyrroline-5-carboxylate reductase: proC.
Step 4: L-Proline => (S)-1-Pyrroline-5-carboxylate. Reaction R01253.

Further reactions
* N4-Acetylaminobutanal => 4-Acetamidobutanoate. N4-Acetylaminobutanal + NAD+ + H2O <=> 4-Acetamidobutanoate + NADH + H+ (R05050, EC 1.2.1.3). Catalysed by aldehyde dehydrogenase (NAD+): SCMC78_24620, SCMC78_53970.
* L-Glutamate => L-Glutamyl 5-phosphate. ATP + L-Glutamate <=> ADP + L-Glutamyl 5-phosphate (R00239, EC 2.7.2.11). Catalysed by glutamate 5-kinase: proB (SCMC78_51400).
* 4-Aminobutyraldehyde => 4-Aminobutanoate. 4-Aminobutyraldehyde + NADP+ + H2O <=> 4-Aminobutanoate + NADPH + H+ (R01986, EC 1.2.1.3). Catalysed by aldehyde dehydrogenase (NAD+): SCMC78_24620, SCMC78_53970.
* 4-Aminobutyraldehyde => 4-Aminobutanoate. 4-Aminobutyraldehyde + NAD+ + H2O <=> 4-Aminobutanoate + NADH + H+ (R02549, EC 1.2.1.3). Catalysed by aldehyde dehydrogenase (NAD+): SCMC78_24620, SCMC78_53970.
* L-1-Pyrroline-3-hydroxy-5-carboxylate => Hydroxyproline. Hydroxyproline + NAD+ <=> L-1-Pyrroline-3-hydroxy-5-carboxylate + NADH + H+ (R03291, EC 1.5.1.2). Catalysed by pyrroline-5-carboxylate reductase: proC.
* L-1-Pyrroline-3-hydroxy-5-carboxylate => Hydroxyproline. Hydroxyproline + NADP+ <=> L-1-Pyrroline-3-hydroxy-5-carboxylate + NADPH + H+ (R03293, EC 1.5.1.2). Catalysed by pyrroline-5-carboxylate reductase: proC.
* L-erythro-4-Hydroxyglutamate => (4R)-4-Hydroxy-2-oxoglutarate. L-erythro-4-Hydroxyglutamate + 2-Oxoglutarate <=> (4R)-4-Hydroxy-2-oxoglutarate + L-Glutamate (R05052, EC 2.6.1.1). Catalysed by aspartate aminotransferase: SCMC78_27010.
* Peptide => L-Proline. Peptide + H2O <=> L-Proline + Peptide (R00135, EC 3.4.11.5). Catalysed by proline iminopeptidase: pip (SCMC78_29750).

Other genes on the map
* speB (SCMC78_49560): guanidinobutyrase / D-arginase [K25365; EC 3.5.3.7, 3.5.3.10]

This pathway is Arginine and proline metabolism - Streptomyces sp. CMC78.
KEGG pathway stcm00330
Class: Metabolism > Amino acid metabolism

Modules complete in this genome
* Proline biosynthesis, glutamate => proline (M00015)
* Proline metabolism (M00972)
